A KEGG organism pathway
Organism: Bradyrhizobium sp. C-145 (Prokaryotes > Bacteria > Alphaproteobacteria > Bradyrhizobium)
Projected from a reference pathway through KEGG orthologs, so not all of it need apply to this organism.

[Reaction sequence 1]
(1) D-Glucose 1-phosphate => ADP-glucose. ATP + D-Glucose 1-phosphate <=> Diphosphate + ADP-glucose (R00948, EC 2.7.7.27). Catalysed by glucose-1-phosphate adenylyltransferase: glgC (LRP30_34505).
(2) ADP-glucose => Amylose. ADP-glucose + Amylose <=> ADP + Amylose (R02421, EC 2.4.1.21). Catalysed by starch synthase: glgA (LRP30_34510), glgA (LRP30_11775).
(3) Amylose <=> Starch (R02110, EC 2.4.1.18). Catalysed by 1,4-alpha-glucan branching enzyme: glgB (LRP30_35955).
(4) Starch => Maltodextrin. Starch + n H2O <=> (n+1) Maltodextrin (R11261, EC 3.2.1.68). Catalysed by isoamylase: glgX (LRP30_35960).
(5) Maltodextrin <=> 1-alpha-D-[(1->4)-alpha-D-Glucosyl](n-1)-alpha-D-glucopyranoside (R01824, EC 5.4.99.15). Catalysed by (1->4)-alpha-D-glucan 1-alpha-D-glucosylmutase: treY (LRP30_35970).
(6) 1-alpha-D-[(1->4)-alpha-D-Glucosyl](n-1)-alpha-D-glucopyranoside => alpha,alpha-Trehalose. 1-alpha-D-[(1->4)-alpha-D-Glucosyl](n-1)-alpha-D-glucopyranoside + H2O <=> alpha,alpha-Trehalose + Maltodextrin (R11256, EC 3.2.1.141). Catalysed by maltooligosyltrehalose trehalohydrolase: LRP30_30960, treZ (LRP30_35965).

[Reaction sequence 2]
(1) Starch => D-Glucose 1-phosphate. Starch + Orthophosphate <=> Amylose + D-Glucose 1-phosphate (R02111, EC 2.4.1.1). Catalysed by glycogen phosphorylase: LRP30_42330; 4-alpha-glucanotransferase: malQ (LRP30_35940).
(2) D-Glucose 1-phosphate <=> D-Glucose 6-phosphate (R08639, EC 5.4.2.2). Catalysed by phosphoglucomutase: pgm (LRP30_09780); phosphomannomutase / phosphoglucomutase: LRP30_02245.

[Further reactions]
* D-Glucose 1-phosphate => UDP-glucose. UTP + D-Glucose 1-phosphate <=> Diphosphate + UDP-glucose (R00289, EC 2.7.7.9). Catalysed by UTP--glucose-1-phosphate uridylyltransferase: LRP30_38820.
* D-Glucose 1-phosphate => CDP-glucose. CTP + D-Glucose 1-phosphate <=> Diphosphate + CDP-glucose (R00956, EC 2.7.7.33). Catalysed by glucose-1-phosphate cytidylyltransferase: LRP30_29285.
* D-Glucose => D-Glucose 6-phosphate. ATP + D-Glucose <=> ADP + D-Glucose 6-phosphate (R00299, EC 2.7.1.2). Catalysed by glucokinase: glk (LRP30_20315).
* D-Glucose 6-phosphate <=> D-Fructose 6-phosphate (R00771, EC 5.3.1.9). Catalysed by transaldolase / glucose-6-phosphate isomerase: LRP30_35905.
* UDP-glucose + D-Glucose 6-phosphate => alpha,alpha'-Trehalose 6-phosphate. UDP-glucose + alpha-D-Glucose 6-phosphate <=> UDP + alpha,alpha'-Trehalose 6-phosphate (R02737, EC 2.4.1.15). Catalysed by trehalose 6-phosphate synthase: LRP30_31365, LRP30_01595, LRP30_03190.
* alpha,alpha'-Trehalose 6-phosphate => alpha,alpha-Trehalose. alpha,alpha'-Trehalose 6-phosphate + H2O <=> alpha,alpha-Trehalose + Orthophosphate (R02778, EC 3.1.3.12). Catalysed by trehalose 6-phosphate phosphatase: otsB (LRP30_01590).
* alpha-Maltose 1-phosphate => Amylose. alpha-Maltose 1-phosphate + Amylose(n) <=> Orthophosphate + Amylose(n+2) (R09994, EC 2.4.99.16). Catalysed by starch synthase (maltosyl-transferring): LRP30_35945.
* Cellobiose => D-Glucose. Cellobiose + H2O <=> 2 D-Glucose (R00306, EC 3.2.1.21). Catalysed by beta-glucosidase: LRP30_28485.
* Cellulose => Cellodextrin. Cellulose + H2O <=> Cellulose + Cellodextrin (R11307, EC 3.2.1.4). Catalysed by endoglucanase: LRP30_14690.
* Cellodextrin => Cellobiose + D-Glucose. Cellodextrin + (n-2) H2O <=> (n-2) D-Glucose + Cellobiose (R02887, EC 3.2.1.21). Catalysed by beta-glucosidase: LRP30_28485.
* Cellodextrin <=> Cellobiose (R11308, EC 3.2.1.4). Catalysed by endoglucanase: LRP30_14690.
* Starch <=> Dextrin + Maltose (R02112, EC 3.2.1.1). Catalysed by maltose alpha-D-glucosyltransferase / alpha-amylase: treS (LRP30_35950), LRP30_43630.
* Maltose => D-Glucose. Maltose + H2O <=> 2 D-Glucose (R00028, EC 3.2.1.20). Catalysed by alpha-glucosidase: LRP30_28970, LRP30_43635.
* Maltose <=> alpha,alpha-Trehalose (R01557, EC 5.4.99.16). Catalysed by maltose alpha-D-glucosyltransferase / alpha-amylase: treS, LRP30_43630.
* Maltose => D-Glucose + Amylose. Amylose + n D-Glucose <=> n Maltose (R05196, EC 2.4.1.25). Catalysed by 4-alpha-glucanotransferase: malQ.
* Maltodextrin => Maltose. Maltodextrin + H2O <=> Maltose (R11262, EC 3.2.1.1). Catalysed by maltose alpha-D-glucosyltransferase / alpha-amylase: treS, LRP30_43630.
* Sucrose => D-Glucose + D-Fructose. Sucrose + H2O <=> D-Fructose + D-Glucose (R00801, EC 3.2.1.20). Catalysed by alpha-glucosidase: LRP30_28970, LRP30_43635.
* D-Fructose => D-Fructose 6-phosphate. ATP + D-Fructose <=> ADP + D-Fructose 6-phosphate (R00760, EC 2.7.1.4). Catalysed by fructokinase: LRP30_14290.
* beta-D-Glucoside => D-Glucose. beta-D-Glucoside + H2O <=> D-Glucose + ROH (R03527, EC 3.2.1.21). Catalysed by beta-glucosidase: LRP30_28485.

The pathway described above: Starch and sucrose metabolism - Bradyrhizobium sp. C-145
KEGG pathway braz00500
Class: Metabolism > Carbohydrate metabolism

[Modules complete in this genome]
* Trehalose biosynthesis, D-glucose-1P => trehalose (M00565)
* Glycogen biosynthesis, glucose-1P => glycogen/starch (M00854)
